# Porphyrin metabolism - Chlamydia trachomatis E/Bour
KEGG pathway ctrb00860
Organism: Chlamydia trachomatis E/Bour (Prokaryotes > Bacteria > Chlamydiota > Chlamydia)
Projected from a reference pathway through KEGG orthologs, so not all of it need apply to this organism.
Class: Metabolism > Metabolism of cofactors and vitamins

Porphyrins are a group of chemical compounds with the backbone ring structure consisting of four linked pyrrole units. Metal complexes of porphyrins, as well as those of corrinoids with the one-carbon shorter ring structure, play important biological roles. They include iron-containing heme, magnesium-containing chlorophyll, nickel-containing coenzyme F430 and cobalt-containing cobamide (such as vitamin B12 coenzyme) as shown in this map.

Heme biosynthesis, plants and bacteria, glutamate => heme (module M00121, complete in this genome)
1) L-Glutamate => L-Glutamyl-tRNA(Glu). tRNA(Glu) + L-Glutamate + ATP <=> L-Glutamyl-tRNA(Glu) + Diphosphate + AMP (R05578, EC 6.1.1.17). Catalysed by glutamyl-tRNA synthetase: BOUR_00475.
2) L-Glutamyl-tRNA(Glu) => (S)-4-Amino-5-oxopentanoate. L-Glutamyl-tRNA(Glu) + NADPH + H+ <=> (S)-4-Amino-5-oxopentanoate + tRNA(Glu) + NADP+ (R04109, EC 1.2.1.70). Catalysed by glutamyl-tRNA reductase: BOUR_00706.
3) (S)-4-Amino-5-oxopentanoate => 5-Aminolevulinate. 5-Aminolevulinate <=> (S)-4-Amino-5-oxopentanoate (R02272, EC 5.4.3.8). Catalysed by glutamate-1-semialdehyde 2,1-aminomutase: BOUR_00220.
4) 5-Aminolevulinate => Porphobilinogen. 2 5-Aminolevulinate <=> Porphobilinogen + 2 H2O (R00036, EC 4.2.1.24). Catalysed by porphobilinogen synthase: BOUR_00674.
5) Porphobilinogen => Hydroxymethylbilane. 4 Porphobilinogen + H2O <=> Hydroxymethylbilane + 4 Ammonia (R00084, EC 2.5.1.61). Catalysed by hydroxymethylbilane synthase: BOUR_00311.
6) Hydroxymethylbilane => Uroporphyrinogen III. Hydroxymethylbilane <=> Uroporphyrinogen III + H2O (R03165, EC 4.2.1.75). Catalysed by uroporphyrinogen-III synthase: BOUR_00462.
7) Uroporphyrinogen III => Coproporphyrinogen III. Uroporphyrinogen III <=> Coproporphyrinogen III + 4 CO2 (R03197, EC 4.1.1.37). Catalysed by uroporphyrinogen decarboxylase: BOUR_00800.
8) Coproporphyrinogen III => Protoporphyrinogen IX. Coproporphyrinogen III + 2 S-Adenosyl-L-methionine <=> Protoporphyrinogen IX + 2 CO2 + 2 L-Methionine + 2 5'-Deoxyadenosine (R06895, EC 1.3.98.3). Catalysed by oxygen-independent coproporphyrinogen III oxidase: BOUR_00799.
9) Protoporphyrinogen IX => Protoporphyrin. Protoporphyrinogen IX + 3 Oxygen <=> Protoporphyrin + 3 Hydrogen peroxide (R03222, EC 1.3.3.4). Catalysed by protoporphyrinogen/coproporphyrinogen III oxidase: BOUR_00798.
10) Protoporphyrin => Heme. Protoporphyrin + Fe2+ <=> Heme + 2 H+ (R00310, EC 4.98.1.1). Catalysed by protoporphyrin/coproporphyrin ferrochelatase: BOUR_00519.

Heme biosynthesis, bacteria, glutamyl-tRNA => coproporphyrin III => heme (module M00926, partly present)
1) L-Glutamyl-tRNA(Glu) => (S)-4-Amino-5-oxopentanoate. Reaction R04109 (BOUR_00706), as in step 2 of module M00121.
2) (S)-4-Amino-5-oxopentanoate => 5-Aminolevulinate. Reaction R02272 (BOUR_00220), as in step 3 of module M00121.
3) 5-Aminolevulinate => Porphobilinogen. Reaction R00036 (BOUR_00674), as in step 4 of module M00121.
4) Porphobilinogen => Hydroxymethylbilane. Reaction R00084 (BOUR_00311), as in step 5 of module M00121.
5) Hydroxymethylbilane => Uroporphyrinogen III. Reaction R03165 (BOUR_00462), as in step 6 of module M00121.
6) Uroporphyrinogen III => Coproporphyrinogen III. Reaction R03197 (BOUR_00800), as in step 7 of module M00121.
7) Coproporphyrinogen III => Coproporphyrin III. Coproporphyrinogen III + 3 Oxygen <=> Coproporphyrin III + 3 Hydrogen peroxide (R04178, EC 1.3.3.15). Catalysed by protoporphyrinogen/coproporphyrinogen III oxidase: BOUR_00798.
8) Coproporphyrin III => Fe-coproporphyrin III. Fe-coproporphyrin III + 2 H+ <=> Coproporphyrin III + Fe2+ (R11329, EC 4.99.1.9). Catalysed by protoporphyrin/coproporphyrin ferrochelatase: BOUR_00519.
9) Fe-coproporphyrin III => Heme. Reaction R11522. No gene is listed for this step.

Further reactions
- Uroporphyrinogen I => Coproporphyrinogen I. Uroporphyrinogen I <=> Coproporphyrinogen I + 4 CO2 (R04972, EC 4.1.1.37). Catalysed by uroporphyrinogen decarboxylase: BOUR_00800.

Modules complete in this genome
- Heme biosynthesis, plants and bacteria, glutamate => heme (M00121)
